One subsystem of AGORA2 Bacillus subtilis subsp spizizenii TU B 10, a genome-scale metabolic model of Bacillus subtilis subsp spizizenii TU B 10, version 2.01: 78 reactions and 35 genes.

1. CDP-glycerol polyglycerophosphate glycerophosphotransferase
   N-Acetyl-beta-D-mannosaminyl-1,4-N-acetyl-D- glucosaminyldiphosphoundecaprenol + 45 CDPglycerol ⇌ 45 CMP + 45 H+ + Prenol-45n teichoic acid  (cytosol)
   Genes: GYO_RS40285 and GYO_RS40270

2. D-alanine-polyphosphoribitol ligase
   45 D-alanine + 45 ATP + Prenol-45n teichoic acid → 45 AMP + 45 H2O + 45 Diphosphate + Prenol-45n teichoic acid-alanine substituted  (cytosol)
   Genes: dltD and dltB and dltA and dltC

3. Teichoic acid D-alanine substituted export
   Peptidoglycan polymer (n-1 subunits) + Prenol-45n teichoic acid-alanine substituted ⇌ glycerol teichoic acid (n=45), linked, D-ala substituted + Undecaprenyl phosphate  (cytosol)
   Genes: tagG and tagH

4. UDP-N-acetylglucosamine:undecaprenylphosphate N-acetylglucosamine -1-phosphate transferase, EC 2.7.8.33
   UDP-N-acetyl-alpha-D-glucosamine(2-) + Undecaprenyl phosphate → UMP + Undecaprenyl diphospho N-acetyl-glucosamine  (cytosol)
   Genes: GYO_RS40155

5. Minor teichoic acid synthesis (n=30)
   H2O + 30 UDP-N-acetyl-D-galactosamine(2-) + 30 UDPglucose ⇌ minor teichoic acid (acetylgalactosamine glucose phosphate, n=30) + 30 UDP + 30 UMP  (cytosol)

6. teichuronic acid n=45 unlinked GalNAc-GlcA repeated
   45 UDP-N-acetyl-D-galactosamine(2-) + 45 UDP-D-glucuronate ⇌ 45 H+ + teichuronic acid (GlcA + GalNac, 45 repeating unit) + 45 UDP + 45 UMP  (cytosol)
   Genes: tuaB and tuaG and tuaC and tuaF and tuaH and tuaE

7. phospho-N-acetylmuramoyl-pentapeptide-transferase (gamma-glutamate), EC 2.7.8.13
   UDP-N-acetylmuramoyl-L-alanyl-gamma-D-glutamyl-L-lysyl-D-alanyl-D-alanine + Undecaprenyl phosphate → Undecaprenyl-diphospho-N-acetylmuramoyl-L-alanyl-gamma-D-glutamyl-L-lysyl-D-alanyl-D-alanine + UMP  (cytosol)
   Genes: mraY

8. UDP-N-acetylglucosamine-N-acetylmuramyl-(pentapeptide)pyrophosphoryl-undecaprenol N-acetylglucosamine transferase, EC 2.4.1.227
   Undecaprenyl-diphospho-N-acetylmuramoyl-L-alanyl-gamma-D-glutamyl-L-lysyl-D-alanyl-D-alanine + UDP-N-acetyl-alpha-D-glucosamine(2-) → H+ + Undecaprenyl-diphospho-N-acetylmuramoyl-(N-acetylglucosamine)-L-alanyl-gamma-D-glutamyl-L-lysyl-D-alanyl-D-alanine + UDP  (cytosol)
   Genes: murG

9. glutamine synthetase (uaaGgla), EC 6.3.1.2
   ATP + Ammonium + Undecaprenyl-diphospho-N-acetylmuramoyl-(N-acetylglucosamine)-L-alanyl-gamma-D-glutamyl-L-lysyl-D-alanyl-D-alanine → ADP + H+ + phosphate + Undecaprenyl-diphospho-N-acetylmuramoyl-(N-acetylglucosamine)-L-alanyl-D-isoglutaminyl-L-lysyl-D-alanyl-D-alanine  (cytosol)
   Genes: glnA

10. phospho-N-acetylmuramoyl-pentapeptide-transferase (meso-2,6-diaminopimelate), EC 2.7.8.13
   Undecaprenyl phosphate + UDP-N-acetylmuramoyl-L-alanyl-D-glutamyl-meso-2,6-diaminopimeloyl-D-alanyl-D-alanine → Undecaprenyl-diphospho-N-acetylmuramoyl-L-alanyl-D-glutamyl-meso-2,6-diaminopimeloyl-D-alanyl-D-alanine + UMP  (cytosol)
   Genes: mraY

11. UDP-N-acetylglucosamine-N-acetylmuramyl-(pentapeptide)pyrophosphoryl-undecaprenol N-acetylglucosamine transferase, EC 2.4.1.227
   UDP-N-acetyl-alpha-D-glucosamine(2-) + Undecaprenyl-diphospho-N-acetylmuramoyl-L-alanyl-D-glutamyl-meso-2,6-diaminopimeloyl-D-alanyl-D-alanine → H+ + Undecaprenyl-diphospho-N-acetylmuramoyl-(N-acetylglucosamine)-L-ala-D-glu-meso-2,6-diaminopimeloyl-D-ala-D-ala + UDP  (cytosol)
   Genes: murG

12. glutamine synthetase (uaagmda), EC 6.3.1.2
   ATP + Ammonium + Undecaprenyl-diphospho-N-acetylmuramoyl-(N-acetylglucosamine)-L-ala-D-glu-meso-2,6-diaminopimeloyl-D-ala-D-ala → ADP + H+ + phosphate + Undecaprenyl-diphospho-N-acetylmuramoyl-(N-acetylglucosamine)-L-alanyl-D-glutaminyl-meso-2,6-diaminopimeloyl-D-alanyl-D-alanine  (cytosol)
   Genes: glnA

13. Peptidoglycan subunit synthesis
   Peptidoglycan polymer (n-1 subunits) + H+ + Undecaprenyl-diphospho-N-acetylmuramoyl-(N-acetylglucosamine)-L-ala-D-glu-meso-2,6-diaminopimeloyl-D-ala-D-ala → Peptidoglycan polymer (n subunits) + CO2 + Undecaprenyl diphosphate  (cytosol)
   Genes: GYO_RS37950 or GYO_RS33315 or GYO_RS41265 or GYO_RS27895

14. undecaprenyl-diphosphatase, EC 3.6.1.27
   H2O + Undecaprenyl diphosphate → H+ + phosphate + Undecaprenyl phosphate  (cytosol)
   Genes: GYO_RS37755

15. Teichoic acid glucose substituted export
   Peptidoglycan polymer (n-1 subunits) + Prenol-45n teichoic acid-glucose substituted ⇌ glycerol teichoic acid (n=45), linked, glucose substituted + Undecaprenyl phosphate  (cytosol)
   Genes: tagG and tagH

16. Teichoic acid unsubstituted export
   Peptidoglycan polymer (n-1 subunits) + Prenol-45n teichoic acid ⇌ glycerol teichoic acid (n=45), linked, unsubstituted + Undecaprenyl phosphate  (cytosol)
   Genes: tagG and tagH

17. Polyglycerol-phosphate alpha-glucosyltransferase
   Prenol-45n teichoic acid + 45 UDPglucose ⇌ 45 H+ + Prenol-45n teichoic acid-glucose substituted + 45 UDP  (cytosol)
   Genes: GYO_RS40240 or GYO_RS40235

18. glutamine synthetase (uaaAgld), EC 6.3.1.2
   ATP + Ammonium + Undecaprenyl-diphospho-N-acetylmuramoyl-(N-acetylglucosamine)-L-alanyl-D-glutamyl-L-lysyl-D-alanyl-D-alanine → ADP + H+ + phosphate + Undecaprenyl-diphospho-N-acetylmuramoyl-(N-acetylglucosamine)-L-alanyl-D-glutaminyl-L-lysyl-D-alanyl-D-alanine  (cytosol)
   Genes: glnA

19. Hexadecanoyl(palmitoyl)-glycerol-3-phosphate O-acyltransferase
   Glycerol 3-phosphate + fa6coa,Iso-C16:0 CoA Isohexadecanoyl-CoA ⇌ 1-hexadecanoyl-sn-glycerol 3-phosphate + CoA  (cytosol)
   Genes: plsY and plsX

20. isoheptadecanoyl-UDP-glucosyltransferase (monoglucosyl)
   1,2-Diisoheptadecanoyl-sn-glycerol + UDPglucose ⇌ H+ + Monoglucosyl-1,2 diisoheptadecanoylglycerol + UDP  (cytosol)
   Genes: GYO_RS29575 or GYO_RS33105

21. isoheptadecanoyl-UDP-glucosyltransferase (diglucosyl)
   Monoglucosyl-1,2 diisoheptadecanoylglycerol + UDPglucose ⇌ Diglucosyl-1,2 diisoheptadecanoylglycerol + H+ + UDP  (cytosol)
   Genes: GYO_RS33105 or GYO_RS29575

22. isoheptadecanoyl-lipoteichoic acid synthesis (n=24), linked, unsubstituted, EC 2.7.8.12
   24 CDPglycerol + Diglucosyl-1,2 diisoheptadecanoylglycerol ⇌ 24 CMP + 24 H+ + Isoheptadecanoyllipoteichoic acid (n=24), linked, unsubstituted  (cytosol)
   Genes: GYO_RS40270

23. Isoheptadecanoyl-lipoteichoic acid synthesis n=24 linked glucose substituted
   Isoheptadecanoyllipoteichoic acid (n=24), linked, unsubstituted + 24 UDPglucose ⇌ 24 H+ + Isoheptadecanoyllipoteichoic acid (n=24), linked, glucose substituted + 24 UDP  (cytosol)
   Genes: GYO_RS40240 or GYO_RS40235

24. Isoheptadecanoyl-lipoteichoic acid synthesis n=24 unlinked D-alanine substituted
   24 D-alanine + 24 ATP + Isoheptadecanoyllipoteichoic acid (n=24), linked, unsubstituted → 24 AMP + 24 H2O + Isoheptadecanoyllipoteichoic acid (n=24), linked, D-alanine substituted + 24 Diphosphate  (cytosol)
   Genes: dltD

25. isoheptadecanoyl-lipoteichoic acid synthesis (n=24), linked, N-acetylglucosamine substituted, EC 2.7.8.-
   Isoheptadecanoyllipoteichoic acid (n=24), linked, unsubstituted + 24 UDP-N-acetyl-alpha-D-glucosamine(2-) ⇌ 24 H+ + Isoheptadecanoyllipoteichoic acid (n=24), linked, N-acetyl-D-glucosamine + 24 UDP  (cytosol)
   Genes: GYO_RS40155

26. isopentadecanoyl-UDP-glucosyltransferase (monoglucosyl)
   1,2-Diisopentadecanoyl-sn-glycerol + UDPglucose ⇌ H+ + Monoglucosyl-1,2 diisopentadecanoylglycerol + UDP  (cytosol)
   Genes: GYO_RS29575 or GYO_RS33105

27. isopentadecanoyl-UDP-glucosyltransferase (diglucosyl)
   Monoglucosyl-1,2 diisopentadecanoylglycerol + UDPglucose ⇌ Diglucosyl-1,2 diisopentadecanoylglycerol + H+ + UDP  (cytosol)
   Genes: GYO_RS33105 or GYO_RS29575

28. isopentadecanoyl-lipoteichoic acid synthesis (n=24), linked, unsubstituted, EC 2.7.8.12
   24 CDPglycerol + Diglucosyl-1,2 diisopentadecanoylglycerol ⇌ 24 CMP + 24 H+ + Isopentadecanoyllipoteichoic acid (n=24), linked, unsubstituted  (cytosol)
   Genes: GYO_RS40270

29. Isopentadecanoyl-lipoteichoic acid synthesis n=24 linked glucose substituted
   Isopentadecanoyllipoteichoic acid (n=24), linked, unsubstituted + 24 UDPglucose ⇌ 24 H+ + Isopentadecanoyllipoteichoic acid (n=24), linked, glucose substituted + 24 UDP  (cytosol)
   Genes: GYO_RS40240 or GYO_RS40235

30. Isopentadecanoyl-lipoteichoic acid synthesis n=24 unlinked D-alanine substituted
   24 D-alanine + 24 ATP + Isopentadecanoyllipoteichoic acid (n=24), linked, unsubstituted → 24 AMP + 24 H2O + Isopentadecanoyllipoteichoic acid (n=24), linked, D-alanine substituted + 24 Diphosphate  (cytosol)
   Genes: dltD

31. isopentadecanoyl-lipoteichoic acid synthesis (n=24), linked, N-acetylglucosamine substituted, EC 2.7.8.-
   Isopentadecanoyllipoteichoic acid (n=24), linked, unsubstituted + 24 UDP-N-acetyl-alpha-D-glucosamine(2-) ⇌ 24 H+ + Isopentadecanoyllipoteichoic acid (n=24), linked, N-acetyl-D-glucosamine + 24 UDP  (cytosol)
   Genes: GYO_RS40155

32. isotetradecanoyl-UDP-glucosyltransferase (monoglucosyl)
   1,2-Diisotetradecanoyl-sn-glycerol + UDPglucose ⇌ H+ + Monoglucosyl-1,2 diisotetradecanoylglycerol + UDP  (cytosol)
   Genes: GYO_RS33105 or GYO_RS29575

33. isotetradecanoyl-UDP-glucosyltransferase (diglucosyl)
   Monoglucosyl-1,2 diisotetradecanoylglycerol + UDPglucose ⇌ Diglucosyl-1,2 diisotetradecanoylglycerol + H+ + UDP  (cytosol)
   Genes: GYO_RS33105 or GYO_RS29575

34. isotetradecanoyl-lipoteichoic acid synthesis (n=24), linked, unsubstituted, EC 2.7.8.12
   24 CDPglycerol + Diglucosyl-1,2 diisotetradecanoylglycerol ⇌ 24 CMP + 24 H+ + Isotetradecanoyllipoteichoic acid (n=24), linked, unsubstituted  (cytosol)
   Genes: GYO_RS40270

35. Isotetradecanoyl-lipoteichoic acid synthesis n=24 linked glucose substituted
   Isotetradecanoyllipoteichoic acid (n=24), linked, unsubstituted + 24 UDPglucose ⇌ 24 H+ + Isotetradecanoyllipoteichoic acid (n=24), linked, glucose substituted + 24 UDP  (cytosol)
   Genes: GYO_RS40240 or GYO_RS40235

36. Isotetradecanoyl-lipoteichoic acid synthesis n=24 unlinked D-alanine substituted
   24 D-alanine + 24 ATP + Isotetradecanoyllipoteichoic acid (n=24), linked, unsubstituted → 24 AMP + 24 H2O + Isotetradecanoyllipoteichoic acid (n=24), linked, D-alanine substituted + 24 Diphosphate  (cytosol)
   Genes: dltD

37. isotetradecanoyl-lipoteichoic acid synthesis (n=24), linked, N-acetylglucosamine substituted, EC 2.7.8.-
   Isotetradecanoyllipoteichoic acid (n=24), linked, unsubstituted + 24 UDP-N-acetyl-alpha-D-glucosamine(2-) ⇌ 24 H+ + Isotetradecanoyllipoteichoic acid (n=24), linked, N-acetyl-D-glucosamine + 24 UDP  (cytosol)
   Genes: GYO_RS40155

38. isohexadecanoyl-UDP-glucosyltransferase (monoglucosyl)
   1,2-Diisohexadecanoyl-sn-glycerol + UDPglucose ⇌ H+ + Monoglucosyl-1,2 diisohexadecanoylglycerol + UDP  (cytosol)
   Genes: GYO_RS29575 or GYO_RS33105

39. isohexadecanoyl-UDP-glucosyltransferase (diglucosyl)
   Monoglucosyl-1,2 diisohexadecanoylglycerol + UDPglucose ⇌ Diglucosyl-1,2 diisohexadecanoylglycerol + H+ + UDP  (cytosol)
   Genes: GYO_RS33105 or GYO_RS29575

40. isohexadecanoyl-lipoteichoic acid synthesis (n=24), linked, unsubstituted, EC 2.7.8.12
   24 CDPglycerol + Diglucosyl-1,2 diisohexadecanoylglycerol ⇌ 24 CMP + 24 H+ + Isohexadecanoyllipoteichoic acid (n=24), linked, unsubstituted  (cytosol)
   Genes: GYO_RS40270

41. Isohexadecanoyl-lipoteichoic acid synthesis n=24 linked glucose substituted
   Isohexadecanoyllipoteichoic acid (n=24), linked, unsubstituted + 24 UDPglucose ⇌ 24 H+ + Isohexadecanoyllipoteichoic acid (n=24), linked, glucose substituted + 24 UDP  (cytosol)
   Genes: GYO_RS40235 or GYO_RS40240

42. Isohexadecanoyl-lipoteichoic acid synthesis n=24 unlinked D-alanine substituted
   24 D-alanine + 24 ATP + Isohexadecanoyllipoteichoic acid (n=24), linked, unsubstituted → 24 AMP + 24 H2O + Isohexadecanoyllipoteichoic acid (n=24), linked, D-alanine substituted + 24 Diphosphate  (cytosol)
   Genes: dltD

43. isohexadecanoyl-lipoteichoic acid synthesis (n=24), linked, N-acetylglucosamine substituted, EC 2.7.8.-
   Isohexadecanoyllipoteichoic acid (n=24), linked, unsubstituted + 24 UDP-N-acetyl-alpha-D-glucosamine(2-) ⇌ 24 H+ + Isohexadecanoyllipoteichoic acid (n=24), linked, N-acetyl-D-glucosamine + 24 UDP  (cytosol)
   Genes: GYO_RS40155

44. Myristoyl-UDP-glucosyltransferase monoglucosyl
   1,2-Diacyl-sn-glycerol (ditetradecanoyl, n-C14:0) + UDPglucose ⇌ H+ + Monoglucosyl-1,2 dimyristoylglycerol + UDP  (cytosol)
   Genes: GYO_RS33105 or GYO_RS29575

45. Myristoyl-UDP-glucosyltransferase diglucosyl
   Monoglucosyl-1,2 dimyristoylglycerol + UDPglucose ⇌ Diglucosyl-1,2 dimyristoylglycerol + H+ + UDP  (cytosol)
   Genes: GYO_RS33105 or GYO_RS29575

46. myristoyl-lipoteichoic acid synthesis (n=24), linked, unsubstituted, EC 2.7.8.12
   24 CDPglycerol + Diglucosyl-1,2 dimyristoylglycerol ⇌ 24 CMP + 24 H+ + Myristoyllipoteichoic acid (n=24), linked, unsubstituted  (cytosol)
   Genes: GYO_RS40270

47. Myristoyl-lipoteichoic acid synthesis n=24 linked glucose substituted
   Myristoyllipoteichoic acid (n=24), linked, unsubstituted + 24 UDPglucose ⇌ 24 H+ + Myristoyllipoteichoic acid (n=24), linked, glucose substituted + 24 UDP  (cytosol)
   Genes: GYO_RS40240 or GYO_RS40235

48. Myristoyl-lipoteichoic acid synthesis n=24 unlinked D-alanine substituted
   24 D-alanine + 24 ATP + Myristoyllipoteichoic acid (n=24), linked, unsubstituted → 24 AMP + 24 H2O + Myristoyllipoteichoic acid (n=24), linked, D-alanine substituted + 24 Diphosphate  (cytosol)
   Genes: dltD

49. myristoyl-lipoteichoic acid synthesis (n=24), linked, N-acetylglucosamine substituted, EC 2.7.8.-
   Myristoyllipoteichoic acid (n=24), linked, unsubstituted + 24 UDP-N-acetyl-alpha-D-glucosamine(2-) ⇌ 24 H+ + Myristoyllipoteichoic acid (n=24), linked, N-acetyl-D-glucosamine + 24 UDP  (cytosol)
   Genes: GYO_RS40155

50. phosphoglucosamine mutase, EC 5.4.2.10
   D-Glucosamine 1-phosphate ⇌ D-Glucosamine 6-phosphate  (cytosol)
   Genes: glmM

51. Palmitoyl-UDP-glucosyltransferase monoglucosyl
   1,2-Diacyl-sn-glycerol (dihexadecanoyl, n-C16:0) + UDPglucose ⇌ H+ + Monoglucosyl-1,2 dipalmitoylglycerol + UDP  (cytosol)
   Genes: GYO_RS33105 or GYO_RS29575

52. Palmitoyl-UDP-glucosyltransferase diglucosyl
   Monoglucosyl-1,2 dipalmitoylglycerol + UDPglucose ⇌ Diglucosyl-1,2 dipalmitoylglycerol + H+ + UDP  (cytosol)
   Genes: GYO_RS33105 or GYO_RS29575

53. palmitoyl-lipoteichoic acid synthesis (n=24), linked, unsubstituted, EC 2.7.8.12
   24 CDPglycerol + Diglucosyl-1,2 dipalmitoylglycerol ⇌ 24 CMP + 24 H+ + Palmitoyllipoteichoic acid (n=24), linked, unsubstituted  (cytosol)
   Genes: GYO_RS40270

54. Palmitoyl-lipoteichoic acid synthesis n=24 linked glucose substituted
   Palmitoyllipoteichoic acid (n=24), linked, unsubstituted + 24 UDPglucose ⇌ 24 H+ + Palmitoyllipoteichoic acid (n=24), linked, glucose substituted + 24 UDP  (cytosol)
   Genes: GYO_RS40235 or GYO_RS40240

55. Palmitoyl-lipoteichoic acid synthesis n=24 unlinked D-alanine substituted
   24 D-alanine + 24 ATP + Palmitoyllipoteichoic acid (n=24), linked, unsubstituted → 24 AMP + 24 H2O + Palmitoyllipoteichoic acid (n=24), linked, D-alanine substituted + 24 Diphosphate  (cytosol)
   Genes: dltD

56. palmitoyl-lipoteichoic acid synthesis (n=24), linked, N-acetylglucosamine substituted, EC 2.7.8.-
   Palmitoyllipoteichoic acid (n=24), linked, unsubstituted + 24 UDP-N-acetyl-alpha-D-glucosamine(2-) ⇌ 24 H+ + Palmitoyllipoteichoic acid (n=24), linked, N-acetyl-D-glucosamine + 24 UDP  (cytosol)
   Genes: GYO_RS40155

57. Stearoyl-glycerol-3-phosphate O-acyltransferase
   Glycerol 3-phosphate + Stearoyl-CoA (n-C18:0CoA) → 1-octadecanoyl-sn-glycerol 3-phosphate + CoA  (cytosol)
   Genes: plsX and plsY

58. Stearoyl-UDP-glucosyltransferase monoglucosyl
   1,2-Diacyl-sn-glycerol (dioctadecanoyl, n-C18:0) + UDPglucose → H+ + Monoglucosyl-1,2 distearoylglycerol + UDP  (cytosol)
   Genes: GYO_RS33105 or GYO_RS29575

59. Stearoyl-UDP-glucosyltransferase diglucosyl
   Monoglucosyl-1,2 distearoylglycerol + UDPglucose → Diglucosyl-1,2 distearoylglycerol + H+ + UDP  (cytosol)
   Genes: GYO_RS33105 or GYO_RS29575

60. stearoyl-lipoteichoic acid synthesis (n=24), linked, unsubstituted, EC 2.7.8.12
   24 CDPglycerol + Diglucosyl-1,2 distearoylglycerol ⇌ 24 CMP + 24 H+ + Stearoyllipoteichoic acid (n=24), linked, unsubstituted  (cytosol)
   Genes: GYO_RS40270

61. Stearoyl-lipoteichoic acsd synthesis n=24 linked glucose substituted
   Stearoyllipoteichoic acid (n=24), linked, unsubstituted + 24 UDPglucose ⇌ 24 H+ + Stearoyllipoteichoic acid (n=24), linked, glucose substituted + 24 UDP  (cytosol)
   Genes: GYO_RS40240 or GYO_RS40235

62. Stearoyl-lipoteichoic acid synthesis n=24 unlinked D-alanine substituted
   24 D-alanine + 24 ATP + Stearoyllipoteichoic acid (n=24), linked, unsubstituted → 24 AMP + 24 H2O + 24 Diphosphate + Stearoyllipoteichoic acid (n=24), linked, D-alanine substituted  (cytosol)
   Genes: dltD

63. stearoyl-lipoteichoic acid synthesis (n=24), linked, N-acetylglucosamine substituted, EC 2.7.8.-
   Stearoyllipoteichoic acid (n=24), linked, unsubstituted + 24 UDP-N-acetyl-alpha-D-glucosamine(2-) ⇌ 24 H+ + Stearoyllipoteichoic acid (n=24), linked, N-acetyl-D-glucosamine + 24 UDP  (cytosol)
   Genes: GYO_RS40155

64. Tetradecanoyl-CoA(myristoyl)-glycerol-3-phosphate O-acyltransferase
   Glycerol 3-phosphate + Tetradecanoyl-CoA (n-C14:0CoA) ⇌ 1-tetradecanoyl-sn-glycerol 3-phosphate + CoA  (cytosol)
   Genes: plsX and plsY

65. anteisopentadecanoyl-lipoteichoic acid synthesis (n=24), linked, unsubstituted, EC 2.7.8.12
   24 CDPglycerol + Diglucosyl-1,2 dianteisopentadecanoylglycerol ⇌ Anteisopentadecanoyllipoteichoic acid (n=24), linked, unsubstituted + 24 CMP + 24 H+  (cytosol)
   Genes: GYO_RS40270

66. Anteisopentadecanoyl-lipoteichoic acid synthesis n=24 linked glucose substituted
   Anteisopentadecanoyllipoteichoic acid (n=24), linked, unsubstituted + 24 UDPglucose ⇌ Anteisopentadecanoyllipoteichoic acid (n=24), linked, glucose substituted + 24 H+ + 24 UDP  (cytosol)
   Genes: GYO_RS40240 or GYO_RS40235

67. Anteisopentadecanoyl-lipoteichoic acid synthesis n=24 unlinked D-alanine substituted
   Anteisopentadecanoyllipoteichoic acid (n=24), linked, unsubstituted + 24 D-alanine + 24 ATP → Anteisopentadecanoyllipoteichoic acid (n=24), linked, D-alanine substituted + 24 AMP + 24 H2O + 24 Diphosphate  (cytosol)
   Genes: dltD

68. anteisopentadecanoyl-lipoteichoic acid synthesis (n=24), linked, N-acetylglucosamine substituted, EC 2.7.8.-
   Anteisopentadecanoyllipoteichoic acid (n=24), linked, unsubstituted + 24 UDP-N-acetyl-alpha-D-glucosamine(2-) ⇌ Anteisopentadecanoyllipoteichoic acid (n=24), linked, N-acetyl-D-glucosamine + 24 H+ + 24 UDP  (cytosol)
   Genes: GYO_RS40155

69. anteisoheptadecanoyl-lipoteichoic acid synthesis (n=24), linked, unsubstituted, EC 2.7.8.12
   24 CDPglycerol + Diglucosyl-1,2 dianteisoheptadecanoylglycerol ⇌ Anteisoheptadecanoyllipoteichoic acid (n=24), linked, unsubstituted + 24 CMP + 24 H+  (cytosol)
   Genes: GYO_RS40270

70. Anteisoheptadecanoyl-lipoteichoic acid synthesis n=24 linked glucose substituted
   Anteisoheptadecanoyllipoteichoic acid (n=24), linked, unsubstituted + 24 UDPglucose ⇌ Anteisoheptadecanoyllipoteichoic acid (n=24), linked, glucose substituted + 24 H+ + 24 UDP  (cytosol)
   Genes: GYO_RS40235 or GYO_RS40240

71. Anteisoheptadecanoyl-lipoteichoic acid synthesis n=24 unlinked D-alanine substituted
   Anteisoheptadecanoyllipoteichoic acid (n=24), linked, unsubstituted + 24 D-alanine + 24 ATP → Anteisoheptadecanoyllipoteichoic acid (n=24), linked, D-alanine substituted + 24 AMP + 24 H2O + 24 Diphosphate  (cytosol)
   Genes: dltD

72. anteisoheptadecanoyl-lipoteichoic acid synthesis (n=24), linked, N-acetylglucosamine substituted, EC 2.7.8.-
   Anteisoheptadecanoyllipoteichoic acid (n=24), linked, unsubstituted + 24 UDP-N-acetyl-alpha-D-glucosamine(2-) ⇌ Anteisoheptadecanoyllipoteichoic acid (n=24), linked, N-acetyl-D-glucosamine + 24 H+ + 24 UDP  (cytosol)
   Genes: GYO_RS40155

73. UDP-N-acetylenolpyruvoylglucosamine reductase, EC 1.1.1.158
   H+ + NADPH + UDP-N-acetyl-3-O-(1-carboxyvinyl)-D-glucosamine → NADP+ + UDP-N-acetylmuramate  (cytosol)
   Genes: murB

74. UDP-N-acetylmuramoyl-L-alanine synthetase, EC 6.3.2.8
   L-alanine + ATP + UDP-N-acetylmuramate → ADP + H+ + phosphate + UDP-N-acetylmuramoyl-L-alanine  (cytosol)
   Genes: murC

75. UDP-N-acetylmuramoyl-L-alanyl-D-glutamate synthetase, EC 6.3.2.9
   ATP + D-Glutamate + UDP-N-acetylmuramoyl-L-alanine → ADP + H+ + phosphate + UDP-N-acetylmuramoyl-L-alanyl-D-glutamate  (cytosol)
   Genes: murD

76. UDP-N-acetylmuramoyl-L-alanyl-D-glutamyl-meso-2,6-diaminopimelate synthetase, EC 6.3.2.13
   meso-2,6-Diaminoheptanedioate + ATP + UDP-N-acetylmuramoyl-L-alanyl-D-glutamate → ADP + H+ + phosphate + UDP-N-acetylmuramoyl-L-alanyl-D-gamma-glutamyl-meso-2,6-diaminopimelate  (cytosol)
   Genes: GYO_RS30535

77. UDP-N-acetylmuramoyl-L-alanyl-D-glutamyl-meso-2,6-diaminopimeloyl-D-alanyl-D-alanine synthetase, EC 6.3.2.15
   D-Alanyl-D-alanine + ATP + UDP-N-acetylmuramoyl-L-alanyl-D-gamma-glutamyl-meso-2,6-diaminopimelate → ADP + H+ + phosphate + UDP-N-acetylmuramoyl-L-alanyl-D-glutamyl-meso-2,6-diaminopimeloyl-D-alanyl-D-alanine  (cytosol)

78. Undecaprenyl diphosphate synthase, EC 2.5.1.31
   Farnesyl diphosphate + 8 Isopentenyl diphosphate → 8 Diphosphate + Undecaprenyl diphosphate  (cytosol)
   Genes: uppS

Subsystem: Cell wall biosynthesis